Selenocompound metabolism in Methylomonas koyamae
Subsystem of mko_add_c0_from_modelseed (xinlia/BuildGEM), a genome-scale metabolic model of Methylomonas koyamae. It holds 6 reactions.
The model file names no subsystems; reactions are grouped by the subsystem or pathway that their identifiers have in BiGG, VMH, KEGG or MetaCyc, so a group may be only a fragment of its pathway.

reaction | equation | compartment | EC | gene rule | PMID
rxn06421_c0: L-selenocysteine selenide-lyase (L-alanine-forming) | Selenocysteine + AH2 → L-Alanine + Selenide + A | cytosol | 4.4.1.16 | - | -
rxn11571_c0: Hydrogen selenide:NADP+ oxidoreductase | Selenide + 3 H2O + 3 NADP → Selenite + 3 NADPH + 4 H+ | cytosol | 1.8.1.-, 1.8.1.9 | - | -
rxn03373_c0: ATP:selenate adenylyltransferase | Selenate + ATP → Adenylylselenate + PPi | cytosol | 2.7.7.4 | - | -
rxn16206_c0: 5-methyltetrahydropteroyltri-L-glutamate:L-selenohomocysteine Se-methyltransferase | Selenohomocysteine + 5-Methyltetrahydropteroyltri-L-glutamate → Tetrahydropteroyltri-L-glutamate + Selenomethionine | cytosol | 2.1.1.13, 2.1.1.14 | - | -
rxn06781_c0: Selenomethionine:tRNAMet ligase (AMP-forming) | Selenomethionine + tRNA(Met) + ATP + 2 H+ → Selenomethionyl-tRNA(Met) + PPi + AMP | cytosol | 6.1.1.10 | - | -
rxn16213_c0: methaneselenol:NADP+ oxidoreductase | Methylselenic acid + 2 NADPH + 3 H+ → Methaneselenol + 2 H2O + 2 NADP | cytosol | 1.8.1.9 | - | -